One subsystem of modelKMX_hLF (edkerk/pcSecYeastSpecies), a genome-scale metabolic model of an organism or community that the file does not name: 21476 reactions and 269 genes (part 99 of 103).
The model file names no subsystems; reactions are grouped by the subsystem or pathway that their identifiers have in BiGG, VMH, KEGG or MetaCyc, so a group may be only a fragment of its pathway.

reaction | equation | compartment | EC | gene rule | PMID
antiport: (R)-carnitine vs H+ [c]<=>[m] | H+ [mitochondrion] + (R)-carnitine [cytoplasm] => H+ [cytoplasm] + (R)-carnitine [mitochondrion] | several | - | KLMA_20795 | -
antiport: (R)-carnitine vs H+ [c]<=>[m] | H+ [cytoplasm] + (R)-carnitine [mitochondrion] => H+ [mitochondrion] + (R)-carnitine [cytoplasm] | several | - | KLMA_20795 | -
antiport: (R)-carnitine vs H+ [c]<=>[m] | H+ [mitochondrion] + (R)-carnitine [cytoplasm] => H+ [cytoplasm] + (R)-carnitine [mitochondrion] | several | - | KLMA_20485 | -
antiport: (R)-carnitine vs H+ [c]<=>[m] | H+ [cytoplasm] + (R)-carnitine [mitochondrion] => H+ [mitochondrion] + (R)-carnitine [cytoplasm] | several | - | KLMA_20485 | -
antiport: (R)-carnitine vs H+ [c]<=>[m] | H+ [mitochondrion] + (R)-carnitine [cytoplasm] => H+ [cytoplasm] + (R)-carnitine [mitochondrion] | several | - | KLMA_50433 | -
antiport: (R)-carnitine vs H+ [c]<=>[m] | H+ [cytoplasm] + (R)-carnitine [mitochondrion] => H+ [mitochondrion] + (R)-carnitine [cytoplasm] | several | - | KLMA_50433 | -
antiport: (R)-carnitine vs H+ [c]<=>[m] | H+ [mitochondrion] + (R)-carnitine [cytoplasm] => H+ [cytoplasm] + (R)-carnitine [mitochondrion] | several | - | KLMA_50396 | -
antiport: (R)-carnitine vs H+ [c]<=>[m] | H+ [cytoplasm] + (R)-carnitine [mitochondrion] => H+ [mitochondrion] + (R)-carnitine [cytoplasm] | several | - | KLMA_50396 | -
diffusion: (R)-carnitine [e]<=>[c] | (R)-carnitine [cytoplasm] => (R)-carnitine [extracellular] | several | - | KLMA_20691 | -
diffusion: (R)-carnitine [e]<=>[c] | (R)-carnitine [extracellular] => (R)-carnitine [cytoplasm] | several | - | KLMA_20691 | -
diffusion: (R)-carnitine [e]<=>[c] | (R)-carnitine [cytoplasm] => (R)-carnitine [extracellular] | several | - | KLMA_60040 | -
diffusion: (R)-carnitine [e]<=>[c] | (R)-carnitine [extracellular] => (R)-carnitine [cytoplasm] | several | - | KLMA_60040 | -
diffusion: (R)-carnitine [e]<=>[c] | (R)-carnitine [cytoplasm] => (R)-carnitine [extracellular] | several | - | KLMA_20459 | -
diffusion: (R)-carnitine [e]<=>[c] | (R)-carnitine [extracellular] => (R)-carnitine [cytoplasm] | several | - | KLMA_20459 | -
diffusion: (R)-carnitine [e]<=>[c] | (R)-carnitine [cytoplasm] => (R)-carnitine [extracellular] | several | - | KLMA_80367 | -
diffusion: (R)-carnitine [e]<=>[c] | (R)-carnitine [extracellular] => (R)-carnitine [cytoplasm] | several | - | KLMA_80367 | -
diffusion: (R)-carnitine [e]<=>[c] | (R)-carnitine [cytoplasm] => (R)-carnitine [extracellular] | several | - | KLMA_50592 | -
diffusion: (R)-carnitine [e]<=>[c] | (R)-carnitine [extracellular] => (R)-carnitine [cytoplasm] | several | - | KLMA_50592 | -
diffusion: (R)-carnitine [e]<=>[c] | (R)-carnitine [cytoplasm] => (R)-carnitine [extracellular] | several | - | KLMA_10712 | -
diffusion: (R)-carnitine [e]<=>[c] | (R)-carnitine [extracellular] => (R)-carnitine [cytoplasm] | several | - | KLMA_10712 | -
diffusion: (R)-carnitine [e]<=>[c] | (R)-carnitine [cytoplasm] => (R)-carnitine [extracellular] | several | - | KLMA_50274 | -
diffusion: (R)-carnitine [e]<=>[c] | (R)-carnitine [extracellular] => (R)-carnitine [cytoplasm] | several | - | KLMA_50274 | -
antiport: 2-oxoadipic acid vs H+ [c]<=>[m] | H+ [mitochondrion] + 2-oxoadipic acid [cytoplasm] => H+ [cytoplasm] + 2-oxoadipic acid [mitochondrion] | several | - | KLMA_70354 | -
antiport: 2-oxoadipic acid vs H+ [c]<=>[m] | H+ [cytoplasm] + 2-oxoadipic acid [mitochondrion] => H+ [mitochondrion] + 2-oxoadipic acid [cytoplasm] | several | - | KLMA_70354 | -
antiport: 2-oxoadipic acid vs H+ [c]<=>[m] | H+ [mitochondrion] + 2-oxoadipic acid [cytoplasm] => H+ [cytoplasm] + 2-oxoadipic acid [mitochondrion] | several | - | KLMA_60531 | -
antiport: 2-oxoadipic acid vs H+ [c]<=>[m] | H+ [cytoplasm] + 2-oxoadipic acid [mitochondrion] => H+ [mitochondrion] + 2-oxoadipic acid [cytoplasm] | several | - | KLMA_60531 | -
antiport: 2-oxoadipic acid vs H+ [c]<=>[m] | H+ [mitochondrion] + 2-oxoadipic acid [cytoplasm] => H+ [cytoplasm] + 2-oxoadipic acid [mitochondrion] | several | - | KLMA_60041 | -
antiport: 2-oxoadipic acid vs H+ [c]<=>[m] | H+ [cytoplasm] + 2-oxoadipic acid [mitochondrion] => H+ [mitochondrion] + 2-oxoadipic acid [cytoplasm] | several | - | KLMA_60041 | -
antiport: 2-oxoadipic acid vs H+ [c]<=>[m] | H+ [mitochondrion] + 2-oxoadipic acid [cytoplasm] => H+ [cytoplasm] + 2-oxoadipic acid [mitochondrion] | several | - | KLMA_30093 | -
antiport: 2-oxoadipic acid vs H+ [c]<=>[m] | H+ [cytoplasm] + 2-oxoadipic acid [mitochondrion] => H+ [mitochondrion] + 2-oxoadipic acid [cytoplasm] | several | - | KLMA_30093 | -
antiport: 2-oxoadipic acid vs H+ [c]<=>[m] | H+ [mitochondrion] + 2-oxoadipic acid [cytoplasm] => H+ [cytoplasm] + 2-oxoadipic acid [mitochondrion] | several | - | KLMA_20795 | -
antiport: 2-oxoadipic acid vs H+ [c]<=>[m] | H+ [cytoplasm] + 2-oxoadipic acid [mitochondrion] => H+ [mitochondrion] + 2-oxoadipic acid [cytoplasm] | several | - | KLMA_20795 | -
antiport: 2-oxoadipic acid vs H+ [c]<=>[m] | H+ [mitochondrion] + 2-oxoadipic acid [cytoplasm] => H+ [cytoplasm] + 2-oxoadipic acid [mitochondrion] | several | - | KLMA_20485 | -
antiport: 2-oxoadipic acid vs H+ [c]<=>[m] | H+ [cytoplasm] + 2-oxoadipic acid [mitochondrion] => H+ [mitochondrion] + 2-oxoadipic acid [cytoplasm] | several | - | KLMA_20485 | -
antiport: 2-oxoadipic acid vs H+ [c]<=>[m] | H+ [mitochondrion] + 2-oxoadipic acid [cytoplasm] => H+ [cytoplasm] + 2-oxoadipic acid [mitochondrion] | several | - | KLMA_50433 | -
antiport: 2-oxoadipic acid vs H+ [c]<=>[m] | H+ [cytoplasm] + 2-oxoadipic acid [mitochondrion] => H+ [mitochondrion] + 2-oxoadipic acid [cytoplasm] | several | - | KLMA_50433 | -
antiport: 2-oxoadipic acid vs H+ [c]<=>[m] | H+ [mitochondrion] + 2-oxoadipic acid [cytoplasm] => H+ [cytoplasm] + 2-oxoadipic acid [mitochondrion] | several | - | KLMA_80068 | -
antiport: 2-oxoadipic acid vs H+ [c]<=>[m] | H+ [cytoplasm] + 2-oxoadipic acid [mitochondrion] => H+ [mitochondrion] + 2-oxoadipic acid [cytoplasm] | several | - | KLMA_80068 | -
antiport: acetate vs H+ [c]<=>[e] | acetate [cytoplasm] + H+ [extracellular] => H+ [cytoplasm] + acetate [extracellular] | several | - | KLMA_10519 | -
antiport: acetate vs H+ [c]<=>[e] | H+ [cytoplasm] + acetate [extracellular] => acetate [cytoplasm] + H+ [extracellular] | several | - | KLMA_10519 | -
antiport: acetate vs H+ [c]<=>[e] | acetate [cytoplasm] + H+ [extracellular] => H+ [cytoplasm] + acetate [extracellular] | several | - | KLMA_10008 | -
antiport: acetate vs H+ [c]<=>[e] | H+ [cytoplasm] + acetate [extracellular] => acetate [cytoplasm] + H+ [extracellular] | several | - | KLMA_10008 | -
antiport: acetate vs H+ [c]<=>[e] | acetate [cytoplasm] + H+ [extracellular] => H+ [cytoplasm] + acetate [extracellular] | several | - | KLMA_10010 | -
antiport: acetate vs H+ [c]<=>[e] | H+ [cytoplasm] + acetate [extracellular] => acetate [cytoplasm] + H+ [extracellular] | several | - | KLMA_10010 | -
antiport: acetate vs H+ [c]<=>[e] | acetate [cytoplasm] + H+ [extracellular] => H+ [cytoplasm] + acetate [extracellular] | several | - | KLMA_40087 | -
antiport: acetate vs H+ [c]<=>[e] | H+ [cytoplasm] + acetate [extracellular] => acetate [cytoplasm] + H+ [extracellular] | several | - | KLMA_40087 | -
antiport: acetate vs H+ [c]<=>[e] | acetate [cytoplasm] + H+ [extracellular] => H+ [cytoplasm] + acetate [extracellular] | several | - | KLMA_40627 | -
antiport: acetate vs H+ [c]<=>[e] | H+ [cytoplasm] + acetate [extracellular] => acetate [cytoplasm] + H+ [extracellular] | several | - | KLMA_40627 | -
antiport: acetate vs H+ [c]<=>[e] | acetate [cytoplasm] + H+ [extracellular] => H+ [cytoplasm] + acetate [extracellular] | several | - | KLMA_30276 | -
antiport: acetate vs H+ [c]<=>[e] | H+ [cytoplasm] + acetate [extracellular] => acetate [cytoplasm] + H+ [extracellular] | several | - | KLMA_30276 | -
antiport: acetate vs H+ [c]<=>[e] | acetate [cytoplasm] + H+ [extracellular] => H+ [cytoplasm] + acetate [extracellular] | several | - | KLMA_20151 | -
antiport: acetate vs H+ [c]<=>[e] | H+ [cytoplasm] + acetate [extracellular] => acetate [cytoplasm] + H+ [extracellular] | several | - | KLMA_20151 | -
antiport: acetate vs H+ [c]<=>[e] | acetate [cytoplasm] + H+ [extracellular] => H+ [cytoplasm] + acetate [extracellular] | several | - | KLMA_40084 | -
antiport: acetate vs H+ [c]<=>[e] | H+ [cytoplasm] + acetate [extracellular] => acetate [cytoplasm] + H+ [extracellular] | several | - | KLMA_40084 | -
antiport: acetate vs H+ [c]<=>[e] | acetate [cytoplasm] + H+ [extracellular] => H+ [cytoplasm] + acetate [extracellular] | several | - | KLMA_50139 | -
antiport: acetate vs H+ [c]<=>[e] | H+ [cytoplasm] + acetate [extracellular] => acetate [cytoplasm] + H+ [extracellular] | several | - | KLMA_50139 | -
diffusion: acetate [c]<=>[m] | acetate [cytoplasm] => acetate [mitochondrion] | several | - | KLMA_60040 | -
diffusion: acetate [c]<=>[m] | acetate [mitochondrion] => acetate [cytoplasm] | several | - | KLMA_60040 | -
diffusion: acetate [e]<=>[c] | acetate [cytoplasm] => acetate [extracellular] | several | - | KLMA_80367 | -
diffusion: acetate [e]<=>[c] | acetate [extracellular] => acetate [cytoplasm] | several | - | KLMA_80367 | -
diffusion: acetate [e]<=>[c] | acetate [cytoplasm] => acetate [extracellular] | several | - | KLMA_50592 | -
diffusion: acetate [e]<=>[c] | acetate [extracellular] => acetate [cytoplasm] | several | - | KLMA_50592 | -
diffusion: acetate [e]<=>[c] | acetate [cytoplasm] => acetate [extracellular] | several | - | KLMA_10712 | -
diffusion: acetate [e]<=>[c] | acetate [extracellular] => acetate [cytoplasm] | several | - | KLMA_10712 | -
diffusion: acetate [e]<=>[c] | acetate [cytoplasm] => acetate [extracellular] | several | - | KLMA_50274 | -
diffusion: acetate [e]<=>[c] | acetate [extracellular] => acetate [cytoplasm] | several | - | KLMA_50274 | -
diffusion: acetate [e]<=>[c] | acetate [cytoplasm] => acetate [extracellular] | several | - | KLMA_20009 | -
diffusion: acetate [e]<=>[c] | acetate [extracellular] => acetate [cytoplasm] | several | - | KLMA_20009 | -
diffusion: acetate [e]<=>[c] | acetate [cytoplasm] => acetate [extracellular] | several | - | KLMA_20099 | -
diffusion: acetate [e]<=>[c] | acetate [extracellular] => acetate [cytoplasm] | several | - | KLMA_20099 | -
diffusion: acetate [e]<=>[c] | acetate [cytoplasm] => acetate [extracellular] | several | - | KLMA_70455 | -
diffusion: acetate [e]<=>[c] | acetate [extracellular] => acetate [cytoplasm] | several | - | KLMA_70455 | -
diffusion: acetate [e]<=>[c] | acetate [cytoplasm] => acetate [extracellular] | several | - | KLMA_20586 | -
diffusion: acetate [e]<=>[c] | acetate [extracellular] => acetate [cytoplasm] | several | - | KLMA_20586 | -
diffusion: acetate [e]<=>[c] | acetate [cytoplasm] => acetate [extracellular] | several | - | KLMA_20587 | -
diffusion: acetate [e]<=>[c] | acetate [extracellular] => acetate [cytoplasm] | several | - | KLMA_20587 | -
diffusion: acetate [e]<=>[c] | acetate [cytoplasm] => acetate [extracellular] | several | - | KLMA_20691 | -
diffusion: acetate [e]<=>[c] | acetate [extracellular] => acetate [cytoplasm] | several | - | KLMA_20691 | -
diffusion: acetate [e]<=>[c] | acetate [cytoplasm] => acetate [extracellular] | several | - | KLMA_60040 | -
diffusion: acetate [e]<=>[c] | acetate [extracellular] => acetate [cytoplasm] | several | - | KLMA_60040 | -
diffusion: acetate [e]<=>[c] | acetate [cytoplasm] => acetate [extracellular] | several | - | KLMA_20423 | -
diffusion: acetate [e]<=>[c] | acetate [extracellular] => acetate [cytoplasm] | several | - | KLMA_20423 | -
diffusion: acetate [e]<=>[c] | acetate [cytoplasm] => acetate [extracellular] | several | - | KLMA_20459 | -
diffusion: acetate [e]<=>[c] | acetate [extracellular] => acetate [cytoplasm] | several | - | KLMA_20459 | -
diffusion: acetate [m]=>[c] | acetate [mitochondrion] => acetate [cytoplasm] | several | - | KLMA_30208 | -
antiport: CDP vs CTP [m]<=>[c] | CTP [cytoplasm] + CDP [mitochondrion] => CTP [mitochondrion] + CDP [cytoplasm] | several | - | KLMA_60531 | -
antiport: CDP vs CTP [m]<=>[c] | CTP [mitochondrion] + CDP [cytoplasm] => CTP [cytoplasm] + CDP [mitochondrion] | several | - | KLMA_60531 | -
antiport: CDP vs CTP [m]<=>[c] | CTP [cytoplasm] + CDP [mitochondrion] => CTP [mitochondrion] + CDP [cytoplasm] | several | - | KLMA_30093 | -
antiport: CDP vs CTP [m]<=>[c] | CTP [mitochondrion] + CDP [cytoplasm] => CTP [cytoplasm] + CDP [mitochondrion] | several | - | KLMA_30093 | -
antiport: CDP vs CTP [m]<=>[c] | CTP [cytoplasm] + CDP [mitochondrion] => CTP [mitochondrion] + CDP [cytoplasm] | several | - | KLMA_20592 | -
antiport: CDP vs CTP [m]<=>[c] | CTP [mitochondrion] + CDP [cytoplasm] => CTP [cytoplasm] + CDP [mitochondrion] | several | - | KLMA_20592 | -
antiport: CDP vs CTP [m]<=>[c] | CTP [cytoplasm] + CDP [mitochondrion] => CTP [mitochondrion] + CDP [cytoplasm] | several | - | KLMA_50396 | -
antiport: CDP vs CTP [m]<=>[c] | CTP [mitochondrion] + CDP [cytoplasm] => CTP [cytoplasm] + CDP [mitochondrion] | several | - | KLMA_50396 | -
antiport: CDP vs CTP [m]<=>[c] | CTP [cytoplasm] + CDP [mitochondrion] => CTP [mitochondrion] + CDP [cytoplasm] | several | - | KLMA_80068 | -
antiport: CDP vs CTP [m]<=>[c] | CTP [mitochondrion] + CDP [cytoplasm] => CTP [cytoplasm] + CDP [mitochondrion] | several | - | KLMA_80068 | -
CTP transporting into nucleus | CTP [cytoplasm] => CTP [nucleus] | several | - | - | -
CTP transporting from nucleus | CTP [nucleus] => CTP [cytoplasm] | several | - | - | -
antiport: dTDP vs dTTP [m]<=>[c] | dTTP [cytoplasm] + dTDP [mitochondrion] => dTDP [cytoplasm] + dTTP [mitochondrion] | several | - | KLMA_60531 | -
antiport: dTDP vs dTTP [m]<=>[c] | dTDP [cytoplasm] + dTTP [mitochondrion] => dTTP [cytoplasm] + dTDP [mitochondrion] | several | - | KLMA_60531 | -
antiport: dTDP vs dTTP [m]<=>[c] | dTTP [cytoplasm] + dTDP [mitochondrion] => dTDP [cytoplasm] + dTTP [mitochondrion] | several | - | KLMA_30093 | -
antiport: dTDP vs dTTP [m]<=>[c] | dTDP [cytoplasm] + dTTP [mitochondrion] => dTTP [cytoplasm] + dTDP [mitochondrion] | several | - | KLMA_30093 | -
antiport: dTDP vs dTTP [m]<=>[c] | dTTP [cytoplasm] + dTDP [mitochondrion] => dTDP [cytoplasm] + dTTP [mitochondrion] | several | - | KLMA_20592 | -
antiport: dTDP vs dTTP [m]<=>[c] | dTDP [cytoplasm] + dTTP [mitochondrion] => dTTP [cytoplasm] + dTDP [mitochondrion] | several | - | KLMA_20592 | -
antiport: dTDP vs dTTP [m]<=>[c] | dTTP [cytoplasm] + dTDP [mitochondrion] => dTDP [cytoplasm] + dTTP [mitochondrion] | several | - | KLMA_50396 | -
antiport: dTDP vs dTTP [m]<=>[c] | dTDP [cytoplasm] + dTTP [mitochondrion] => dTTP [cytoplasm] + dTDP [mitochondrion] | several | - | KLMA_50396 | -
antiport: dTDP vs dTTP [m]<=>[c] | dTTP [cytoplasm] + dTDP [mitochondrion] => dTDP [cytoplasm] + dTTP [mitochondrion] | several | - | KLMA_80068 | -
antiport: dTDP vs dTTP [m]<=>[c] | dTDP [cytoplasm] + dTTP [mitochondrion] => dTTP [cytoplasm] + dTDP [mitochondrion] | several | - | KLMA_80068 | -
antiport: dTTP vs dTDP [e]<=>[c] | dTTP [cytoplasm] + dTDP [extracellular] => dTDP [cytoplasm] + dTTP [extracellular] | several | - | KLMA_60531 | -
antiport: dTTP vs dTDP [e]<=>[c] | dTDP [cytoplasm] + dTTP [extracellular] => dTTP [cytoplasm] + dTDP [extracellular] | several | - | KLMA_60531 | -
antiport: dTTP vs dTDP [e]<=>[c] | dTTP [cytoplasm] + dTDP [extracellular] => dTDP [cytoplasm] + dTTP [extracellular] | several | - | KLMA_30093 | -
antiport: dTTP vs dTDP [e]<=>[c] | dTDP [cytoplasm] + dTTP [extracellular] => dTTP [cytoplasm] + dTDP [extracellular] | several | - | KLMA_30093 | -
antiport: dTTP vs dTDP [e]<=>[c] | dTTP [cytoplasm] + dTDP [extracellular] => dTDP [cytoplasm] + dTTP [extracellular] | several | - | KLMA_20592 | -
antiport: dTTP vs dTDP [e]<=>[c] | dTDP [cytoplasm] + dTTP [extracellular] => dTTP [cytoplasm] + dTDP [extracellular] | several | - | KLMA_20592 | -
antiport: dTTP vs dTDP [e]<=>[c] | dTTP [cytoplasm] + dTDP [extracellular] => dTDP [cytoplasm] + dTTP [extracellular] | several | - | KLMA_80068 | -
antiport: dTTP vs dTDP [e]<=>[c] | dTDP [cytoplasm] + dTTP [extracellular] => dTTP [cytoplasm] + dTDP [extracellular] | several | - | KLMA_80068 | -
antiport: dTTP vs dTMP [e]<=>[c] | dTTP [cytoplasm] + dTMP [extracellular] => dTMP [cytoplasm] + dTTP [extracellular] | several | - | KLMA_60531 | -
antiport: dTTP vs dTMP [e]<=>[c] | dTMP [cytoplasm] + dTTP [extracellular] => dTTP [cytoplasm] + dTMP [extracellular] | several | - | KLMA_60531 | -
antiport: dTTP vs dTMP [e]<=>[c] | dTTP [cytoplasm] + dTMP [extracellular] => dTMP [cytoplasm] + dTTP [extracellular] | several | - | KLMA_30093 | -
antiport: dTTP vs dTMP [e]<=>[c] | dTMP [cytoplasm] + dTTP [extracellular] => dTTP [cytoplasm] + dTMP [extracellular] | several | - | KLMA_30093 | -
antiport: dTTP vs dTMP [e]<=>[c] | dTTP [cytoplasm] + dTMP [extracellular] => dTMP [cytoplasm] + dTTP [extracellular] | several | - | KLMA_20592 | -
antiport: dTTP vs dTMP [e]<=>[c] | dTMP [cytoplasm] + dTTP [extracellular] => dTTP [cytoplasm] + dTMP [extracellular] | several | - | KLMA_20592 | -
antiport: dTTP vs dTMP [e]<=>[c] | dTTP [cytoplasm] + dTMP [extracellular] => dTMP [cytoplasm] + dTTP [extracellular] | several | - | KLMA_80068 | -
antiport: dTTP vs dTMP [e]<=>[c] | dTMP [cytoplasm] + dTTP [extracellular] => dTTP [cytoplasm] + dTMP [extracellular] | several | - | KLMA_80068 | -
antiport: folate vs H+ [e]<=>[c] | H+ [extracellular] + folate [cytoplasm] => H+ [cytoplasm] + folate [extracellular] | several | - | KLMA_80068 | -
antiport: folate vs H+ [e]<=>[c] | H+ [cytoplasm] + folate [extracellular] => H+ [extracellular] + folate [cytoplasm] | several | - | KLMA_80068 | -
antiport: folate vs H+ [e]<=>[c] | H+ [extracellular] + folate [cytoplasm] => H+ [cytoplasm] + folate [extracellular] | several | - | KLMA_70354 | -
antiport: folate vs H+ [e]<=>[c] | H+ [cytoplasm] + folate [extracellular] => H+ [extracellular] + folate [cytoplasm] | several | - | KLMA_70354 | -
antiport: folate vs H+ [e]<=>[c] | H+ [extracellular] + folate [cytoplasm] => H+ [cytoplasm] + folate [extracellular] | several | - | KLMA_60531 | -
antiport: folate vs H+ [e]<=>[c] | H+ [cytoplasm] + folate [extracellular] => H+ [extracellular] + folate [cytoplasm] | several | - | KLMA_60531 | -
antiport: folate vs H+ [e]<=>[c] | H+ [extracellular] + folate [cytoplasm] => H+ [cytoplasm] + folate [extracellular] | several | - | KLMA_80106 | -
antiport: folate vs H+ [e]<=>[c] | H+ [cytoplasm] + folate [extracellular] => H+ [extracellular] + folate [cytoplasm] | several | - | KLMA_80106 | -
antiport: folate vs H+ [e]<=>[c] | H+ [extracellular] + folate [cytoplasm] => H+ [cytoplasm] + folate [extracellular] | several | - | KLMA_60041 | -
antiport: folate vs H+ [e]<=>[c] | H+ [cytoplasm] + folate [extracellular] => H+ [extracellular] + folate [cytoplasm] | several | - | KLMA_60041 | -
antiport: folate vs H+ [e]<=>[c] | H+ [extracellular] + folate [cytoplasm] => H+ [cytoplasm] + folate [extracellular] | several | - | KLMA_30093 | -
antiport: folate vs H+ [e]<=>[c] | H+ [cytoplasm] + folate [extracellular] => H+ [extracellular] + folate [cytoplasm] | several | - | KLMA_30093 | -
antiport: folate vs H+ [e]<=>[c] | H+ [extracellular] + folate [cytoplasm] => H+ [cytoplasm] + folate [extracellular] | several | - | KLMA_20795 | -
antiport: folate vs H+ [e]<=>[c] | H+ [cytoplasm] + folate [extracellular] => H+ [extracellular] + folate [cytoplasm] | several | - | KLMA_20795 | -
antiport: folate vs H+ [e]<=>[c] | H+ [extracellular] + folate [cytoplasm] => H+ [cytoplasm] + folate [extracellular] | several | - | KLMA_20485 | -
antiport: folate vs H+ [e]<=>[c] | H+ [cytoplasm] + folate [extracellular] => H+ [extracellular] + folate [cytoplasm] | several | - | KLMA_20485 | -
antiport: folate vs H+ [e]<=>[c] | H+ [extracellular] + folate [cytoplasm] => H+ [cytoplasm] + folate [extracellular] | several | - | KLMA_20592 | -
antiport: folate vs H+ [e]<=>[c] | H+ [cytoplasm] + folate [extracellular] => H+ [extracellular] + folate [cytoplasm] | several | - | KLMA_20592 | -
antiport: folate vs H+ [e]<=>[c] | H+ [extracellular] + folate [cytoplasm] => H+ [cytoplasm] + folate [extracellular] | several | - | KLMA_50433 | -
antiport: folate vs H+ [e]<=>[c] | H+ [cytoplasm] + folate [extracellular] => H+ [extracellular] + folate [cytoplasm] | several | - | KLMA_50433 | -
antiport: H+ vs L-homoserine [e]<=>[c] | L-homoserine [cytoplasm] + H+ [extracellular] => H+ [cytoplasm] + L-homoserine [extracellular] | several | - | KLMA_80174 | -
antiport: H+ vs L-homoserine [e]<=>[c] | H+ [cytoplasm] + L-homoserine [extracellular] => L-homoserine [cytoplasm] + H+ [extracellular] | several | - | KLMA_80174 | -
antiport: H+ vs L-homoserine [e]<=>[c] | L-homoserine [cytoplasm] + H+ [extracellular] => H+ [cytoplasm] + L-homoserine [extracellular] | several | - | KLMA_10789 | -
antiport: H+ vs L-homoserine [e]<=>[c] | H+ [cytoplasm] + L-homoserine [extracellular] => L-homoserine [cytoplasm] + H+ [extracellular] | several | - | KLMA_10789 | -
antiport: H+ vs L-homoserine [e]<=>[c] | L-homoserine [cytoplasm] + H+ [extracellular] => H+ [cytoplasm] + L-homoserine [extracellular] | several | - | KLMA_50233 | -
antiport: H+ vs L-homoserine [e]<=>[c] | H+ [cytoplasm] + L-homoserine [extracellular] => L-homoserine [cytoplasm] + H+ [extracellular] | several | - | KLMA_50233 | -
antiport: H+ vs linoleate [e]<=>[c] | H+ [extracellular] + linoleate [cytoplasm] => H+ [cytoplasm] + linoleate [extracellular] | several | - | KLMA_40084 | -
antiport: H+ vs linoleate [e]<=>[c] | H+ [cytoplasm] + linoleate [extracellular] => H+ [extracellular] + linoleate [cytoplasm] | several | - | KLMA_40084 | -
antiport: H+ vs linoleate [e]<=>[c] | H+ [extracellular] + linoleate [cytoplasm] => H+ [cytoplasm] + linoleate [extracellular] | several | - | KLMA_50139 | -
antiport: H+ vs linoleate [e]<=>[c] | H+ [cytoplasm] + linoleate [extracellular] => H+ [extracellular] + linoleate [cytoplasm] | several | - | KLMA_50139 | -
diffusion: linoleate [c]<=>[m] | linoleate [cytoplasm] => linoleate [mitochondrion] | several | - | KLMA_60040 | -
diffusion: linoleate [c]<=>[m] | linoleate [mitochondrion] => linoleate [cytoplasm] | several | - | KLMA_60040 | -
diffusion: linoleate [m]=>[c] | linoleate [mitochondrion] => linoleate [cytoplasm] | several | - | KLMA_30208 | -
antiport: H+ vs O-acetylcarnitine [c]<=>[m] | H+ [mitochondrion] + O-acetylcarnitine [cytoplasm] => H+ [cytoplasm] + O-acetylcarnitine [mitochondrion] | several | - | KLMA_80068 | -
antiport: H+ vs O-acetylcarnitine [c]<=>[m] | H+ [cytoplasm] + O-acetylcarnitine [mitochondrion] => H+ [mitochondrion] + O-acetylcarnitine [cytoplasm] | several | - | KLMA_80068 | -
antiport: H+ vs O-acetylcarnitine [c]<=>[m] | H+ [mitochondrion] + O-acetylcarnitine [cytoplasm] => H+ [cytoplasm] + O-acetylcarnitine [mitochondrion] | several | - | KLMA_70354 | -
antiport: H+ vs O-acetylcarnitine [c]<=>[m] | H+ [cytoplasm] + O-acetylcarnitine [mitochondrion] => H+ [mitochondrion] + O-acetylcarnitine [cytoplasm] | several | - | KLMA_70354 | -
antiport: H+ vs O-acetylcarnitine [c]<=>[m] | H+ [mitochondrion] + O-acetylcarnitine [cytoplasm] => H+ [cytoplasm] + O-acetylcarnitine [mitochondrion] | several | - | KLMA_60531 | -
antiport: H+ vs O-acetylcarnitine [c]<=>[m] | H+ [cytoplasm] + O-acetylcarnitine [mitochondrion] => H+ [mitochondrion] + O-acetylcarnitine [cytoplasm] | several | - | KLMA_60531 | -
antiport: H+ vs O-acetylcarnitine [c]<=>[m] | H+ [mitochondrion] + O-acetylcarnitine [cytoplasm] => H+ [cytoplasm] + O-acetylcarnitine [mitochondrion] | several | - | KLMA_80106 | -
antiport: H+ vs O-acetylcarnitine [c]<=>[m] | H+ [cytoplasm] + O-acetylcarnitine [mitochondrion] => H+ [mitochondrion] + O-acetylcarnitine [cytoplasm] | several | - | KLMA_80106 | -
antiport: H+ vs O-acetylcarnitine [c]<=>[m] | H+ [mitochondrion] + O-acetylcarnitine [cytoplasm] => H+ [cytoplasm] + O-acetylcarnitine [mitochondrion] | several | - | KLMA_60041 | -
antiport: H+ vs O-acetylcarnitine [c]<=>[m] | H+ [cytoplasm] + O-acetylcarnitine [mitochondrion] => H+ [mitochondrion] + O-acetylcarnitine [cytoplasm] | several | - | KLMA_60041 | -
antiport: H+ vs O-acetylcarnitine [c]<=>[m] | H+ [mitochondrion] + O-acetylcarnitine [cytoplasm] => H+ [cytoplasm] + O-acetylcarnitine [mitochondrion] | several | - | KLMA_30093 | -
antiport: H+ vs O-acetylcarnitine [c]<=>[m] | H+ [cytoplasm] + O-acetylcarnitine [mitochondrion] => H+ [mitochondrion] + O-acetylcarnitine [cytoplasm] | several | - | KLMA_30093 | -
antiport: H+ vs O-acetylcarnitine [c]<=>[m] | H+ [mitochondrion] + O-acetylcarnitine [cytoplasm] => H+ [cytoplasm] + O-acetylcarnitine [mitochondrion] | several | - | KLMA_20795 | -
antiport: H+ vs O-acetylcarnitine [c]<=>[m] | H+ [cytoplasm] + O-acetylcarnitine [mitochondrion] => H+ [mitochondrion] + O-acetylcarnitine [cytoplasm] | several | - | KLMA_20795 | -
antiport: H+ vs O-acetylcarnitine [c]<=>[m] | H+ [mitochondrion] + O-acetylcarnitine [cytoplasm] => H+ [cytoplasm] + O-acetylcarnitine [mitochondrion] | several | - | KLMA_20485 | -
antiport: H+ vs O-acetylcarnitine [c]<=>[m] | H+ [cytoplasm] + O-acetylcarnitine [mitochondrion] => H+ [mitochondrion] + O-acetylcarnitine [cytoplasm] | several | - | KLMA_20485 | -
antiport: H+ vs O-acetylcarnitine [c]<=>[m] | H+ [mitochondrion] + O-acetylcarnitine [cytoplasm] => H+ [cytoplasm] + O-acetylcarnitine [mitochondrion] | several | - | KLMA_50433 | -
antiport: H+ vs O-acetylcarnitine [c]<=>[m] | H+ [cytoplasm] + O-acetylcarnitine [mitochondrion] => H+ [mitochondrion] + O-acetylcarnitine [cytoplasm] | several | - | KLMA_50433 | -
antiport: H+ vs O-acetylcarnitine [c]<=>[m] | H+ [mitochondrion] + O-acetylcarnitine [cytoplasm] => H+ [cytoplasm] + O-acetylcarnitine [mitochondrion] | several | - | KLMA_50396 | -
antiport: H+ vs O-acetylcarnitine [c]<=>[m] | H+ [cytoplasm] + O-acetylcarnitine [mitochondrion] => H+ [mitochondrion] + O-acetylcarnitine [cytoplasm] | several | - | KLMA_50396 | -
antiport: H+ vs oleate [e]<=>[c] | oleate [cytoplasm] + H+ [extracellular] => H+ [cytoplasm] + oleate [extracellular] | several | - | KLMA_40084 | -
antiport: H+ vs oleate [e]<=>[c] | H+ [cytoplasm] + oleate [extracellular] => oleate [cytoplasm] + H+ [extracellular] | several | - | KLMA_40084 | -
antiport: H+ vs oleate [e]<=>[c] | oleate [cytoplasm] + H+ [extracellular] => H+ [cytoplasm] + oleate [extracellular] | several | - | KLMA_50139 | -
antiport: H+ vs oleate [e]<=>[c] | H+ [cytoplasm] + oleate [extracellular] => oleate [cytoplasm] + H+ [extracellular] | several | - | KLMA_50139 | -
diffusion: oleate [m]<=>[c] | oleate [cytoplasm] => oleate [mitochondrion] | several | - | KLMA_50482 | -
diffusion: oleate [m]<=>[c] | oleate [mitochondrion] => oleate [cytoplasm] | several | - | KLMA_50482 | -
antiport: H+ vs palmitoleate [e]<=>[c] | palmitoleate [cytoplasm] + H+ [extracellular] => H+ [cytoplasm] + palmitoleate [extracellular] | several | - | KLMA_40084 | -
antiport: H+ vs palmitoleate [e]<=>[c] | H+ [cytoplasm] + palmitoleate [extracellular] => palmitoleate [cytoplasm] + H+ [extracellular] | several | - | KLMA_40084 | -
antiport: H+ vs palmitoleate [e]<=>[c] | palmitoleate [cytoplasm] + H+ [extracellular] => H+ [cytoplasm] + palmitoleate [extracellular] | several | - | KLMA_50139 | -
antiport: H+ vs palmitoleate [e]<=>[c] | H+ [cytoplasm] + palmitoleate [extracellular] => palmitoleate [cytoplasm] + H+ [extracellular] | several | - | KLMA_50139 | -
diffusion: palmitoleate [m]<=>[c] | palmitoleate [cytoplasm] => palmitoleate [mitochondrion] | several | - | KLMA_50482 | -
diffusion: palmitoleate [m]<=>[c] | palmitoleate [mitochondrion] => palmitoleate [cytoplasm] | several | - | KLMA_50482 | -
antiport: IDP vs ITP [c]<=>[e] | IDP [mitochondrion] + ITP [cytoplasm] => ITP [mitochondrion] + IDP [cytoplasm] | several | - | KLMA_20795 | -
antiport: IDP vs ITP [c]<=>[e] | ITP [mitochondrion] + IDP [cytoplasm] => IDP [mitochondrion] + ITP [cytoplasm] | several | - | KLMA_20795 | -
antiport: IDP vs ITP [c]<=>[e] | IDP [mitochondrion] + ITP [cytoplasm] => ITP [mitochondrion] + IDP [cytoplasm] | several | - | KLMA_20485 | -
antiport: IDP vs ITP [c]<=>[e] | ITP [mitochondrion] + IDP [cytoplasm] => IDP [mitochondrion] + ITP [cytoplasm] | several | - | KLMA_20485 | -
antiport: UDP vs UTP [m]<=>[c] | UTP [cytoplasm] + UDP [mitochondrion] => UDP [cytoplasm] + UTP [mitochondrion] | several | - | KLMA_60531 | -
antiport: UDP vs UTP [m]<=>[c] | UDP [cytoplasm] + UTP [mitochondrion] => UTP [cytoplasm] + UDP [mitochondrion] | several | - | KLMA_60531 | -
antiport: UDP vs UTP [m]<=>[c] | UTP [cytoplasm] + UDP [mitochondrion] => UDP [cytoplasm] + UTP [mitochondrion] | several | - | KLMA_30093 | -
antiport: UDP vs UTP [m]<=>[c] | UDP [cytoplasm] + UTP [mitochondrion] => UTP [cytoplasm] + UDP [mitochondrion] | several | - | KLMA_30093 | -
antiport: UDP vs UTP [m]<=>[c] | UTP [cytoplasm] + UDP [mitochondrion] => UDP [cytoplasm] + UTP [mitochondrion] | several | - | KLMA_20592 | -
antiport: UDP vs UTP [m]<=>[c] | UDP [cytoplasm] + UTP [mitochondrion] => UTP [cytoplasm] + UDP [mitochondrion] | several | - | KLMA_20592 | -
antiport: UDP vs UTP [m]<=>[c] | UTP [cytoplasm] + UDP [mitochondrion] => UDP [cytoplasm] + UTP [mitochondrion] | several | - | KLMA_50396 | -
antiport: UDP vs UTP [m]<=>[c] | UDP [cytoplasm] + UTP [mitochondrion] => UTP [cytoplasm] + UDP [mitochondrion] | several | - | KLMA_50396 | -
antiport: UDP vs UTP [m]<=>[c] | UTP [cytoplasm] + UDP [mitochondrion] => UDP [cytoplasm] + UTP [mitochondrion] | several | - | KLMA_80068 | -
antiport: UDP vs UTP [m]<=>[c] | UDP [cytoplasm] + UTP [mitochondrion] => UTP [cytoplasm] + UDP [mitochondrion] | several | - | KLMA_80068 | -
antiport: UMP vs UTP [m]<=>[c] | UTP [cytoplasm] + UMP [mitochondrion] => UMP [cytoplasm] + UTP [mitochondrion] | several | - | KLMA_60531 | -
antiport: UMP vs UTP [m]<=>[c] | UMP [cytoplasm] + UTP [mitochondrion] => UTP [cytoplasm] + UMP [mitochondrion] | several | - | KLMA_60531 | -
antiport: UMP vs UTP [m]<=>[c] | UTP [cytoplasm] + UMP [mitochondrion] => UMP [cytoplasm] + UTP [mitochondrion] | several | - | KLMA_30093 | -
antiport: UMP vs UTP [m]<=>[c] | UMP [cytoplasm] + UTP [mitochondrion] => UTP [cytoplasm] + UMP [mitochondrion] | several | - | KLMA_30093 | -
antiport: UMP vs UTP [m]<=>[c] | UTP [cytoplasm] + UMP [mitochondrion] => UMP [cytoplasm] + UTP [mitochondrion] | several | - | KLMA_20592 | -
antiport: UMP vs UTP [m]<=>[c] | UMP [cytoplasm] + UTP [mitochondrion] => UTP [cytoplasm] + UMP [mitochondrion] | several | - | KLMA_20592 | -
antiport: UMP vs UTP [m]<=>[c] | UTP [cytoplasm] + UMP [mitochondrion] => UMP [cytoplasm] + UTP [mitochondrion] | several | - | KLMA_50396 | -
antiport: UMP vs UTP [m]<=>[c] | UMP [cytoplasm] + UTP [mitochondrion] => UTP [cytoplasm] + UMP [mitochondrion] | several | - | KLMA_50396 | -
antiport: UMP vs UTP [m]<=>[c] | UTP [cytoplasm] + UMP [mitochondrion] => UMP [cytoplasm] + UTP [mitochondrion] | several | - | KLMA_80068 | -
antiport: UMP vs UTP [m]<=>[c] | UMP [cytoplasm] + UTP [mitochondrion] => UTP [cytoplasm] + UMP [mitochondrion] | several | - | KLMA_80068 | -
UTP transporting into nucleus | UTP [cytoplasm] => UTP [nucleus] | several | - | - | -
UTP transporting from nucleus | UTP [nucleus] => UTP [cytoplasm] | several | - | - | -
UMP transporting into mitochondrion | UMP [cytoplasm] => UMP [mitochondrion] | several | - | - | -
diffusion: (R)-lactate [e]<=>[c] | (R)-lactate [mitochondrion] => (R)-lactate [cytoplasm] | several | - | KLMA_20691 | -
diffusion: (R)-lactate [e]<=>[c] | (R)-lactate [cytoplasm] => (R)-lactate [mitochondrion] | several | - | KLMA_20691 | -
diffusion: (R)-lactate [e]<=>[c] | (R)-lactate [mitochondrion] => (R)-lactate [cytoplasm] | several | - | KLMA_60040 | -
diffusion: (R)-lactate [e]<=>[c] | (R)-lactate [cytoplasm] => (R)-lactate [mitochondrion] | several | - | KLMA_60040 | -
diffusion: (R)-lactate [e]<=>[c] | (R)-lactate [mitochondrion] => (R)-lactate [cytoplasm] | several | - | KLMA_20423 | -
diffusion: (R)-lactate [e]<=>[c] | (R)-lactate [cytoplasm] => (R)-lactate [mitochondrion] | several | - | KLMA_20423 | -
diffusion: (R)-lactate [e]<=>[c] | (R)-lactate [mitochondrion] => (R)-lactate [cytoplasm] | several | - | KLMA_20459 | -
diffusion: (R)-lactate [e]<=>[c] | (R)-lactate [cytoplasm] => (R)-lactate [mitochondrion] | several | - | KLMA_20459 | -
diffusion: (R)-lactate [e]<=>[c] | (R)-lactate [mitochondrion] => (R)-lactate [cytoplasm] | several | - | KLMA_80367 | -
diffusion: (R)-lactate [e]<=>[c] | (R)-lactate [cytoplasm] => (R)-lactate [mitochondrion] | several | - | KLMA_80367 | -
diffusion: (R)-lactate [e]<=>[c] | (R)-lactate [mitochondrion] => (R)-lactate [cytoplasm] | several | - | KLMA_50592 | -
diffusion: (R)-lactate [e]<=>[c] | (R)-lactate [cytoplasm] => (R)-lactate [mitochondrion] | several | - | KLMA_50592 | -
diffusion: (R)-lactate [e]<=>[c] | (R)-lactate [mitochondrion] => (R)-lactate [cytoplasm] | several | - | KLMA_10712 | -
diffusion: (R)-lactate [e]<=>[c] | (R)-lactate [cytoplasm] => (R)-lactate [mitochondrion] | several | - | KLMA_10712 | -
diffusion: (R)-lactate [e]<=>[c] | (R)-lactate [mitochondrion] => (R)-lactate [cytoplasm] | several | - | KLMA_50274 | -
diffusion: (R)-lactate [e]<=>[c] | (R)-lactate [cytoplasm] => (R)-lactate [mitochondrion] | several | - | KLMA_50274 | -
diffusion: (R)-lactate [e]<=>[c] | (R)-lactate [cytoplasm] => (R)-lactate [extracellular] | several | - | KLMA_20691 | -
diffusion: (R)-lactate [e]<=>[c] | (R)-lactate [extracellular] => (R)-lactate [cytoplasm] | several | - | KLMA_20691 | -
diffusion: (R)-lactate [e]<=>[c] | (R)-lactate [cytoplasm] => (R)-lactate [extracellular] | several | - | KLMA_60040 | -
diffusion: (R)-lactate [e]<=>[c] | (R)-lactate [extracellular] => (R)-lactate [cytoplasm] | several | - | KLMA_60040 | -
diffusion: (R)-lactate [e]<=>[c] | (R)-lactate [cytoplasm] => (R)-lactate [extracellular] | several | - | KLMA_20423 | -
diffusion: (R)-lactate [e]<=>[c] | (R)-lactate [extracellular] => (R)-lactate [cytoplasm] | several | - | KLMA_20423 | -
diffusion: (R)-lactate [e]<=>[c] | (R)-lactate [cytoplasm] => (R)-lactate [extracellular] | several | - | KLMA_20459 | -
diffusion: (R)-lactate [e]<=>[c] | (R)-lactate [extracellular] => (R)-lactate [cytoplasm] | several | - | KLMA_20459 | -
diffusion: (R)-lactate [e]<=>[c] | (R)-lactate [cytoplasm] => (R)-lactate [extracellular] | several | - | KLMA_80367 | -
diffusion: (R)-lactate [e]<=>[c] | (R)-lactate [extracellular] => (R)-lactate [cytoplasm] | several | - | KLMA_80367 | -
diffusion: (R)-lactate [e]<=>[c] | (R)-lactate [cytoplasm] => (R)-lactate [extracellular] | several | - | KLMA_50592 | -
diffusion: (R)-lactate [e]<=>[c] | (R)-lactate [extracellular] => (R)-lactate [cytoplasm] | several | - | KLMA_50592 | -
diffusion: (R)-lactate [e]<=>[c] | (R)-lactate [cytoplasm] => (R)-lactate [extracellular] | several | - | KLMA_10712 | -
diffusion: (R)-lactate [e]<=>[c] | (R)-lactate [extracellular] => (R)-lactate [cytoplasm] | several | - | KLMA_10712 | -
diffusion: (R)-lactate [e]<=>[c] | (R)-lactate [cytoplasm] => (R)-lactate [extracellular] | several | - | KLMA_50274 | -
diffusion: (R)-lactate [e]<=>[c] | (R)-lactate [extracellular] => (R)-lactate [cytoplasm] | several | - | KLMA_50274 | -
diffusion: (S)-lactate [e]<=>[c] | (S)-lactate [mitochondrion] => (S)-lactate [cytoplasm] | several | - | KLMA_20691 | -
diffusion: (S)-lactate [e]<=>[c] | (S)-lactate [cytoplasm] => (S)-lactate [mitochondrion] | several | - | KLMA_20691 | -
diffusion: (S)-lactate [e]<=>[c] | (S)-lactate [mitochondrion] => (S)-lactate [cytoplasm] | several | - | KLMA_60040 | -
diffusion: (S)-lactate [e]<=>[c] | (S)-lactate [cytoplasm] => (S)-lactate [mitochondrion] | several | - | KLMA_60040 | -
diffusion: (S)-lactate [e]<=>[c] | (S)-lactate [mitochondrion] => (S)-lactate [cytoplasm] | several | - | KLMA_20423 | -
diffusion: (S)-lactate [e]<=>[c] | (S)-lactate [cytoplasm] => (S)-lactate [mitochondrion] | several | - | KLMA_20423 | -
diffusion: (S)-lactate [e]<=>[c] | (S)-lactate [mitochondrion] => (S)-lactate [cytoplasm] | several | - | KLMA_20459 | -
diffusion: (S)-lactate [e]<=>[c] | (S)-lactate [cytoplasm] => (S)-lactate [mitochondrion] | several | - | KLMA_20459 | -
diffusion: (S)-lactate [e]<=>[c] | (S)-lactate [mitochondrion] => (S)-lactate [cytoplasm] | several | - | KLMA_80367 | -
diffusion: (S)-lactate [e]<=>[c] | (S)-lactate [cytoplasm] => (S)-lactate [mitochondrion] | several | - | KLMA_80367 | -
diffusion: (S)-lactate [e]<=>[c] | (S)-lactate [mitochondrion] => (S)-lactate [cytoplasm] | several | - | KLMA_50592 | -
diffusion: (S)-lactate [e]<=>[c] | (S)-lactate [cytoplasm] => (S)-lactate [mitochondrion] | several | - | KLMA_50592 | -
diffusion: (S)-lactate [e]<=>[c] | (S)-lactate [mitochondrion] => (S)-lactate [cytoplasm] | several | - | KLMA_10712 | -
diffusion: (S)-lactate [e]<=>[c] | (S)-lactate [cytoplasm] => (S)-lactate [mitochondrion] | several | - | KLMA_10712 | -
diffusion: (S)-lactate [e]<=>[c] | (S)-lactate [mitochondrion] => (S)-lactate [cytoplasm] | several | - | KLMA_50274 | -
diffusion: (S)-lactate [e]<=>[c] | (S)-lactate [cytoplasm] => (S)-lactate [mitochondrion] | several | - | KLMA_50274 | -
diffusion: (S)-lactate [e]<=>[c] | (S)-lactate [cytoplasm] => (S)-lactate [extracellular] | several | - | KLMA_20691 | -
diffusion: (S)-lactate [e]<=>[c] | (S)-lactate [extracellular] => (S)-lactate [cytoplasm] | several | - | KLMA_20691 | -
diffusion: (S)-lactate [e]<=>[c] | (S)-lactate [cytoplasm] => (S)-lactate [extracellular] | several | - | KLMA_60040 | -
diffusion: (S)-lactate [e]<=>[c] | (S)-lactate [extracellular] => (S)-lactate [cytoplasm] | several | - | KLMA_60040 | -
diffusion: (S)-lactate [e]<=>[c] | (S)-lactate [cytoplasm] => (S)-lactate [extracellular] | several | - | KLMA_20423 | -
diffusion: (S)-lactate [e]<=>[c] | (S)-lactate [extracellular] => (S)-lactate [cytoplasm] | several | - | KLMA_20423 | -

Subsystem: Transport